Achromobacter xylosoxidans GCA_001299095.1 (cristalzucsd/Achromobacter_xylosoxidans): Oxidative Phosphorylation
Organism: Achromobacter xylosoxidans
30 reactions and 71 genes.
The model file names no subsystems; reactions are grouped by the subsystem or pathway that their identifiers have in BiGG, VMH, KEGG or MetaCyc, so a group may be only a fragment of its pathway.

reaction | equation | compartment | EC | gene rule | PMID
Glycerol-3-phosphate dehydrogenase (ubiquinone-8) | Glycerol 3-phosphate + Ubiquinone-8 → Dihydroxyacetone phosphate + Ubiquinol-8 | cytoplasm | - | G_CUI97025__46__1 or G_CUI89269__46__1 | -
Thioredoxin reductase (NADPH) | H+ + Oxidized thioredoxin + NADPH → NADP+ + Reduced thioredoxin | cytoplasm | 1.8.1.9, 1.6.4.5 | G_CUJ38398__46__1 or G_CUI37323__46__1 or G_CUI97378__46__1 or G_CUI97948__46__1 | -
NADH dehydrogenase (ubiquinone-8 ) | H+ + Ubiquinone-8 + NADH → NAD+ + Ubiquinol-8 | cytoplasm | - | G_CUI68192__46__1 or (G_CUI39570__46__1 and G_CUI39592__46__1 and G_CUI39615__46__1 and G_CUI39642__46__1 and G_CUI39662__46__1 and G_CUI39681__46__1 and G_CUI39696__46__1 and G_CUI39714__46__1 and G_CUI39735__46__1 and G_CUI39750__46__1 and G_CUI39769__46__1 and G_CUI39784__46__1 and G_CUI39803__46__1) | -
NAD(P) transhydrogenase (periplasm) | 2 H+ [periplasm] + NADP+ [cytoplasm] + NADH [cytoplasm] → 2 H+ [cytoplasm] + NAD+ [cytoplasm] + NADPH [cytoplasm] | several | 1.6.1.1 | G_CUI47365__46__1 and G_CUI47399__46__1 | -
ATP synthase (four protons for one ATP) (periplasm) | 4 H+ [periplasm] + ADP [cytoplasm] + Phosphate [cytoplasm] ⇌ 3 H+ [cytoplasm] + ATP [cytoplasm] + H2O [cytoplasm] | several | 3.6.3.14 | G_CUJ38020__46__1 and G_CUJ38020__46__1 and G_CUJ38020__46__1 and G_CUJ37961__46__1 and G_CUJ37947__46__1 and G_CUJ37947__46__1 and (G_CUJ37914__46__1 or G_CUJ37914__46__1) and G_CUJ37901__46__1 | -
Glucose dehydrogenase (ubiquinone-8 as acceptor) (periplasm) | H2O [periplasm] + D-Glucose [periplasm] + Ubiquinone-8 [cytoplasm] → H+ [periplasm] + D-Gluconate [periplasm] + Ubiquinol-8 [cytoplasm] | several | - | G_CUJ00413__46__1 | -
Cytochrome oxidase bd (ubiquinol-8: 2 protons) (periplasm) | 2 H+ [cytoplasm] + 0.5 O2 [cytoplasm] + Ubiquinol-8 [cytoplasm] → 2 H+ [periplasm] + H2O [cytoplasm] + Ubiquinone-8 [cytoplasm] | several | - | (G_CUI33546__46__1 or G_CUI65666__46__1 or G_CUI82944__46__1) and (G_CUI33566__46__1 or G_CUI65644__46__1 or G_CUI82977__46__1) and G_CUI82993__46__1 | -
L-Lactate dehydrogenase (ubiquinone) | Ubiquinone-8 + L-Lactate → Ubiquinol-8 + Pyruvate | cytoplasm | 1.1.2.3 | G_CUI77389__46__1 or G_CUJ43987__46__1 or G_CUJ00671__46__1 or G_CUJ17192__46__1 or G_CUJ12584__46__1 or G_CUI82479__46__1 | -
Pyruvate oxidase | H2O + Ubiquinone-8 + Pyruvate → Acetate + Ubiquinol-8 + CO2 | cytoplasm | - | G_CUI69909__46__1 | -
NADPH Quinone Reductase (Ubiquinone-8) | H+ + Ubiquinone-8 + NADPH → Ubiquinol-8 + NADP+ | cytoplasm | - | G_CUI39769__46__1 or G_CUI97626__46__1 or G_CUI39803__46__1 or G_CUI39784__46__1 | -
Polyphosphate kinase | ATP + Diphosphate → Inorganic triphosphate + ADP | cytoplasm | - | G_CUI75097__46__1 | -
Polyphosphate kinase | Phosphate + ATP → ADP + Diphosphate | cytoplasm | - | G_CUI75097__46__1 | -
D-lactate dehydrogenase | Ubiquinone-8 + D-Lactate → Ubiquinol-8 + Pyruvate | cytoplasm | - | G_CUI67040__46__1 | -
Quinol monooxygenase (Ubiquinol-8) | 2 O2 + Ubiquinol-8 → 2 H+ + 2 Superoxide anion + Ubiquinone-8 | cytoplasm | - | - | -
Hydrogenase (ubiquinone-8: 2 protons) (periplasm) | 2 H+ [cytoplasm] + Ubiquinone-8 [cytoplasm] + Hydrogen [cytoplasm] → 2 H+ [periplasm] + Ubiquinol-8 [cytoplasm] | several | - | G_CUI39570__46__1 or G_CUI39570__46__1 | -
Cytochrome oxidase bo3 (ubiquinol-8: 4 protons) (periplasm) | 4 H+ [cytoplasm] + 0.5 O2 [cytoplasm] + Ubiquinol-8 [cytoplasm] → 4 H+ [periplasm] + H2O [cytoplasm] + Ubiquinone-8 [cytoplasm] | several | - | (G_CUJ27030__46__1 or G_CUI70937__46__1) and (G_CUJ27010__46__1 or G_CUJ27010__46__1 or G_CUI70960__46__1) and (G_CUJ27044__46__1 or G_CUI70921__46__1) and (G_CUI70904__46__1 or G_CUJ27063__46__1) | -
NADH dehydrogenase (ubiquinone-8 & 3 protons) (periplasm) | 4 H+ [cytoplasm] + Ubiquinone-8 [cytoplasm] + NADH [cytoplasm] → 3 H+ [periplasm] + NAD+ [cytoplasm] + Ubiquinol-8 [cytoplasm] | several | 1.6.5.3 | G_CUI41964__46__1 | -
Crotonobetaine-CoA Ligase | Crotonobetaine + ATP + CoA → ADP + Phosphate + Crotonobetainyl-CoA | cytoplasm | - | G_CUI58147__46__1 | -
Carnityl-CoA dehydratse | L-Carnitinyl-CoA ⇌ H2O + Crotonobetainyl-CoA | cytoplasm | 4.2.1.149 | G_CUI31295__46__1 | -
D-Carnitine-CoA Ligase | ATP + D-Carnitine + CoA → ADP + Phosphate + D-carnitinyl-CoA | cytoplasm | - | G_CUI58147__46__1 | -
Carnitine-CoA racemase | L-Carnitinyl-CoA ⇌ D-carnitinyl-CoA | cytoplasm | 5.1.1 | G_CUI31295__46__1 | -
Carnitine-CoA Ligase | ATP + L-Carnitine + CoA → ADP + Phosphate + L-Carnitinyl-CoA | cytoplasm | - | G_CUI58147__46__1 | -
Succinate dehydrogenase (irreversible) | Ubiquinone-8 + Succinate → Ubiquinol-8 + Fumarate | cytoplasm | - | G_CUI42698__46__1 and G_CUI42714__46__1 and G_CUI42652__46__1 and G_CUI42672__46__1 and G_CUI42737__46__1 and G_CUI84729__46__1 | -
NAD transhydrogenase | NAD+ + NADPH → NADP+ + NADH | cytoplasm | 1.6.1.3, 1.6.1.2, 1.6.1.1 | G_CUI47365__46__1 and G_CUI47377__46__1 and G_CUI47399__46__1 | -
Nitrite Reductase (NADH) | 5 H+ + 3 NADH + Nitrite → 3 NAD+ + Ammonium + 2 H2O | cytoplasm | 1.7.1.4, 1.7.1.15 | G_CUI70606__46__1 and G_CUI70586__46__1 | -
Glycerol-3-phosphate dehydrogenase (demethylmenaquinone-8) | Glycerol 3-phosphate + 2-Demethylmenaquinone 8 → Dihydroxyacetone phosphate + 2-Demethylmenaquinol 8 | cytoplasm | 1.1.99.5 | G_CUI83154__46__1 | -
Dimethyl sulfoxide reductase (Demethylmenaquinol 8) | 2-Demethylmenaquinol 8 + Dimethyl sulfoxide → 2-Demethylmenaquinone 8 + H2O + Dimethyl sulfide | cytoplasm | - | G_CUJ11519__46__1 and G_CUJ11504__46__1 and G_CUJ11484__46__1 | -
Hydrogenase (Demethylmenaquinone-8: 2 protons) (periplasm) | 2 H+ [cytoplasm] + 2-Demethylmenaquinone 8 [cytoplasm] + Hydrogen [cytoplasm] → 2 H+ [periplasm] + 2-Demethylmenaquinol 8 [cytoplasm] | several | 1.18.99.1 | G_CUJ11519__46__1 | -
Dimethyl sulfoxide reductase (Demethylmenaquinol 8) (periplasm) | Dimethyl sulfoxide [periplasm] + 2-Demethylmenaquinol 8 [cytoplasm] → H2O [periplasm] + Dimethyl sulfide [periplasm] + 2-Demethylmenaquinone 8 [cytoplasm] | several | - | G_CUJ11562__46__1 and G_CUJ11544__46__1 | -
Trimethylamine N-oxide reductase (demethylmenaquinol 8) (periplasm) | H+ [periplasm] + Trimethylamine N-oxide [periplasm] + 2-Demethylmenaquinol 8 [cytoplasm] → H2O [periplasm] + Trimethylamine [periplasm] + 2-Demethylmenaquinone 8 [cytoplasm] | several | - | G_CUJ11544__46__1 and G_CUJ11562__46__1 | -

Genes: G_CUI97025__46__1, G_CUI89269__46__1, G_CUI69909__46__1, G_CUI83154__46__1, G_CUI31295__46__1, G_CUJ38398__46__1, G_CUI37323__46__1, G_CUI97378__46__1, G_CUI97948__46__1, G_CUI68192__46__1, G_CUI39570__46__1, G_CUI39592__46__1, G_CUI39615__46__1, G_CUI39642__46__1, G_CUI39662__46__1, G_CUI39681__46__1, G_CUI39696__46__1, G_CUI39714__46__1, G_CUI39735__46__1, G_CUI39750__46__1, G_CUI39769__46__1, G_CUI39784__46__1, G_CUI39803__46__1, G_CUJ11519__46__1, G_CUJ11504__46__1, G_CUJ11484__46__1, G_CUI47365__46__1, G_CUI47399__46__1, G_CUJ38020__46__1, G_CUJ37961__46__1, G_CUJ37947__46__1, G_CUJ37914__46__1, G_CUJ37901__46__1, G_CUJ00413__46__1, G_CUI33546__46__1, G_CUI65666__46__1, G_CUI82944__46__1, G_CUI33566__46__1, G_CUI65644__46__1, G_CUI82977__46__1, G_CUI82993__46__1, G_CUI77389__46__1, G_CUJ43987__46__1, G_CUJ00671__46__1, G_CUJ17192__46__1, G_CUJ12584__46__1, G_CUI82479__46__1, G_CUI97626__46__1, G_CUI75097__46__1, G_CUI67040__46__1, G_CUJ27030__46__1, G_CUI70937__46__1, G_CUJ27010__46__1, G_CUI70960__46__1, G_CUJ27044__46__1, G_CUI70921__46__1, G_CUI70904__46__1, G_CUJ27063__46__1, G_CUI41964__46__1, G_CUI58147__46__1, G_CUI42698__46__1, G_CUI42714__46__1, G_CUI42652__46__1, G_CUI42672__46__1, G_CUI42737__46__1, G_CUI84729__46__1, G_CUI47377__46__1, G_CUI70606__46__1, G_CUI70586__46__1, G_CUJ11562__46__1, G_CUJ11544__46__1